Organism: Escherichia coli O26:H11 str. 11368
Category: Metabolite Pathway / Metabolic
Propagated by homology from PW001038

Summary:
Phospholipids are membrane components in E. coli. The major phospholipids of E. coli are phosphatidylethanolamine, phosphatidylglycerol, and cardiolipin. All phospholipids contain sn-glycerol-3-phosphate esterified with fatty acids at the sn-1 and sn-2 positions. The reaction starts from a glycerone phosphate (dihydroxyacetone phosphate) produced in glycolysis. The glycerone phosphate is transformed into an sn-glycerol 3-phosphate (glycerol 3 phosphate) by NADPH-driven glycerol-3-phosphate dehydrogenase. sn-Glycerol 3-phosphate is transformed to a 1-acyl-sn-glycerol 3-phosphate (lysophosphatidic acid). This can be achieved by an sn-glycerol-3-phosphate acyltransferase that interacts either with a long-chain acyl-CoA or with an acyl-[acp]. The 1-acyl-sn-glycerol 3-phosphate is transformed into a 1,2-diacyl-sn-glycerol 3-phosphate (phosphatidic acid) through a 1-acylglycerol-3-phosphate O-acyltransferase. This compound is then converted into a CPD-diacylglycerol through a CTP phosphatidate cytididyltransferase. CPD-diacylglycerol can be transformed either into an L-1-phosphatidylserine or an L-1-phosphatidylglycerol-phosphate through a phosphatidylserine synthase or a phosphatidylglycerophosphate synthase, respectively. The L-1-phosphatidylserine transforms into L-1-phosphatidylethanolamine through a phosphatidylserine decarboxylase. On the other hand, L-1-phosphatidylglycerol-phosphate gets transformed into an L-1-phosphatidyl-glycerol through a phosphatidylglycerophosphatase. These 2 products combine to produce a cardiolipin and an ethanolamine. The L-1 phosphatidyl-glycerol can also interact with cardiolipin synthase resulting in a glycerol and a cardiolipin.

Proteins:
Glycerol-3-phosphate dehydrogenase [NAD(P)+]; Glycerol-3-phosphate acyltransferase; 1-acyl-sn-glycerol-3-phosphate acyltransferase; Phosphatidate cytidylyltransferase; CDP-diacylglycerol--serine O-phosphatidyltransferase; Phosphatidylserine decarboxylase proenzyme; CDP-diacylglycerol--glycerol-3-phosphate 3-phosphatidyltransferase; Phosphatidylglycerophosphatase B; Phosphatidylglycerophosphatase A; Cardiolipin synthase C; Cardiolipin synthase; Pyruvate dehydrogenase

Genes in the diagram:
gpsA, plsB, plsC, cdsA, pssA, psd, pgsA, pgpB, pgpA, clsC, ybhO, cls

Metabolites:
acyl-[acp] ; a holo-[acyl-carrier protein]; Carbon dioxide; CDP-DG(14:0/16:0); CDP-DG(19:0cycw7/14:0); CL(14:0/16:0/19:0cycw7/14:0); Coenzyme A; Cytidine monophosphate; Cytidine triphosphate; Dihydroxyacetone phosphate; Ethanolamine; Glycerol; Glycerol 3-phosphate; Hydrogen Ion; L-Serine; LysoPA(14:0/0:0); NADP; NADPH; PA(14:0/16:0); PE(14:0/16:0); PG(14:0/16:0); PG(19:0cycw7/14:0); PGP(19:0cycw7/14:0); Phosphate; PS(14:0/16:0); Pyrophosphate; Tetradecanoyl-CoA ; Water

Reactions among these elements:
1. acyl-[acp]  + Glycerol 3-phosphate => a holo-[acyl-carrier protein] + LysoPA(14:0/0:0); enzyme: glycerol-3-phosphate acyltransferase
2. PG(19:0cycw7/14:0) + PE(14:0/16:0) => Ethanolamine + CL(14:0/16:0/19:0cycw7/14:0); enzyme: cardiolipin synthase c
3. PG(19:0cycw7/14:0) + PG(14:0/16:0) => Glycerol + CL(14:0/16:0/19:0cycw7/14:0); enzyme: cardiolipin synthase
4. PA(14:0/16:0) + Hydrogen Ion + Cytidine triphosphate => Pyrophosphate + CDP-DG(14:0/16:0); enzyme: Phosphatidate cytidylyltransferase
5. Tetradecanoyl-CoA  + Glycerol 3-phosphate => Coenzyme A + LysoPA(14:0/0:0); enzyme: Glycerol-3-phosphate acyltransferase, glycerol-3-phosphate acyltransferase

References:
PMID 8041620, PMID 9278503, PMID 16738553, PMID 10074094, PMID 6251087, PMID 6997313, PMID 1557036, PMID 2995358, PMID 2002065, PMID 9205837, PMID 3042771, PMID 7610040, PMID 3003065, PMID 8195097, PMID 9097040, PMID 2846511, PMID 8940025

Pathway: Phospholipid Biosynthesis CL(14:0/16:0/19:0cycw7/14:0) (SMP0603463, PW642559)